SRR9222407.asm1 (Gibbons-Lab/2021_microbiome_course_data): Transport of unknown mechanism
Organism: an organism or community that the file does not name
5 reactions and 1 gene.
The model file names no subsystems; reactions are grouped by the subsystem or pathway that their identifiers have in BiGG, VMH, KEGG or MetaCyc, so a group may be only a fragment of its pathway.

1. Acetamide transport, extracellular (ADtr)
   Acetamide [extracellular space] -> Acetamide [cytosol]

2. Release of biotin across the basolatral membrane (BTNTe)
   Biotin [cytosol] <-> Biotin [extracellular space]

3. HAMt
   Hydroxylamine [extracellular space] -> Hydroxylamine [cytosol]

4. IBTOLt
   Isobutanol [cytosol] -> Isobutanol [extracellular space]

5. Inorganic phosphate exchange, diffusion (PIt)
   Phosphate [cytosol] -> Phosphate [extracellular space]
   Genes: k141_314_3